EMBL GEMs Planomonospora sphaerica JCM 9374: Oxidative Phosphorylation
Organism: Planomonospora sphaerica JCM 9374
19 reactions and 37 genes.
The model file names no subsystems; reactions are grouped by the subsystem or pathway that their identifiers have in BiGG, VMH, KEGG or MetaCyc, so a group may be only a fragment of its pathway.

- ATP [cytosol] + H2O [cytosol] + Calcium [extracellular space] -> ADP [cytosol] + Calcium [cytosol] + H+ [cytosol] + Phosphate [cytosol]. Calcium transport via ABC system (EC 3.6.3.8), encoded by WP_068903800.1.
- 2 H+ [cytosol] + 0.5 O2 [cytosol] + Ubiquinol-8 [cytosol] -> H2O [cytosol] + Ubiquinone-8 [cytosol] + 2 H+ [extracellular space]. Cytochrome oxidase bd (ubiquinol-8: 2 protons), encoded by WP_068893953.1 and WP_068897179.1 and WP_068897180.1 and WP_068902661.1.
- Ubiquinone-8 [cytosol] + D-Glucose [periplasm] + H2O [periplasm] -> Ubiquinol-8 [cytosol] + D-Gluconate [periplasm] + H+ [periplasm]. Glucose dehydrogenase (ubiquinone-8 as acceptor) (periplasm), encoded by WP_084008416.1.
- L-Lactate + Ubiquinone-8 -> Pyruvate + Ubiquinol-8 in the cytosol. L-Lactate dehydrogenase (ubiquinone) (EC 1.1.2.3), encoded by WP_068903707.1 and WP_084009036.1 and WP_084009046.1.
- H+ + NADH + Ubiquinone-8 -> NAD+ + Ubiquinol-8 in the cytosol. NADH dehydrogenase (ubiquinone-8 ), encoded by WP_068896257.1.
- H+ + NADPH + Ubiquinone-8 -> NADP+ + Ubiquinol-8 in the cytosol. NADPH Quinone Reductase (Ubiquinone-8), encoded by WP_068902982.1 or WP_068903586.1.
- 2 H+ [cytosol] + Nitrate [cytosol] + Ubiquinol-8 [cytosol] -> H2O [cytosol] + Nitrite [cytosol] + Ubiquinone-8 [cytosol] + 2 H+ [extracellular space]. Nitrate reductase (Ubiquinol-8), encoded by WP_068903880.1 and WP_068903882.1 and WP_068903884.1 and WP_068903886.1.
- 5 H+ + 3 NADH + Nitrite -> 2 H2O + 3 NAD+ + Ammonium in the cytosol. Nitrite Reductase (NADH) (EC 1.7.1.4), encoded by (WP_068899343.1 and WP_068901754.1) or (WP_068895931.1 and WP_068899344.1 and WP_068899346.1).
- H+ + NADPH + Ubiquinone -> NADP+ + Ubiquinol in the cytosol. QRr, encoded by WP_068900084.1.
- H+ + NADPH + Oxidized thioredoxin -> NADP+ + Reduced thioredoxin in the cytosol. Thioredoxin reductase (NADPH) (EC 1.8.1.9), encoded by WP_068893946.1 or WP_068897024.1 or WP_068897440.1 or WP_068900297.1 or WP_068904384.1.
- 2 H+ [cytosol] + 2 Ferricytochrome c [cytosol] + Ubiquinol [cytosol] -> 2 H+ [extracellular space] + 2 Ferrocytochrome c C42H53FeN8O6S2 [cytosol] + Ubiquinone [cytosol]. CYO1a, encoded by WP_068894260.1 and WP_068894261.1 and WP_068894262.1.
- 0.5 O2 + 2 Ferrocytochrome c C42H53FeN8O6S2 -> H2O + 2 Ferricytochrome c in the cytosol. CYO1b, encoded by WP_068894264.1 and WP_068894265.1 and WP_068899179.1 and WP_084007943.1.
- 2 H+ [cytosol] + Menaquinol 8 [cytosol] + 0.5 O2 [cytosol] -> H2O [cytosol] + Menaquinone 8 [cytosol] + 2 H+ [periplasm]. Cytochrome oxidase bd (menaquinol-8: 2 protons) (periplasm), encoded by WP_068893953.1 and WP_068897179.1 and WP_068900770.1 and WP_068902181.1.
- L-Lactate + Menaquinone 8 -> Menaquinol 8 + Pyruvate in the cytosol. L-Lactate dehydrogenase (menaquinone) (EC 1.1.2.3), encoded by WP_068903707.1 and WP_084009036.1 and WP_084009046.1.
- 2 H+ [cytosol] + Menaquinol 8 [cytosol] + Nitrate [cytosol] -> H2O [cytosol] + Menaquinone 8 [cytosol] + Nitrite [cytosol] + 2 H+ [extracellular space]. Nitrate reductase (Menaquinol-8), encoded by WP_068903880.1 and WP_068903882.1 and WP_068903884.1 and WP_068903886.1.
- H+ + Menaquinone 8 + NADH -> Menaquinol 8 + NAD+ in the cytosol. NADH dehydrogenase (menaquinone-8 & 0 protons), encoded by WP_068894234.1.
- H+ + Menaquinone 8 + NADPH -> Menaquinol 8 + NADP+ in the cytosol. NADPH Quinone Reductase (Menaquinone-8), encoded by WP_068894234.1 or WP_068902982.1.
- 2-Demethylmenaquinol 8 [cytosol] + Dimethyl sulfoxide [extracellular space] -> 2-Demethylmenaquinone 8 [cytosol] + Dimethyl sulfide [extracellular space] + H2O [extracellular space]. Dimethyl sulfoxide reductase (Demethylmenaquinol 8), no gene assigned.
- 2-Demethylmenaquinone 8 + H+ + NADPH -> 2-Demethylmenaquinol 8 + NADP+ in the cytosol. NADPH Quinone Reductase (2-Demethylmenaquinone-8), encoded by WP_068902982.1.